# Fructose and mannose metabolism - Citrobacter sp. LUTT5
KEGG pathway citr00051
Organism: Citrobacter sp. LUTT5 (Prokaryotes > Bacteria > Enterobacteria > Citrobacter)
Derived from the reference map by orthology, which does not show that the pathway is active here.
Only part of this genome's gene assignments is listed here.
Class: Metabolism > Carbohydrate metabolism

[GDP-Man biosynthesis, Fru-6P => GDP-Man (module M01000, complete in this genome)]
1. D-Fructose 6-phosphate <=> D-Mannose 6-phosphate. D-Mannose 6-phosphate <=> D-Fructose 6-phosphate (R00772, EC 5.3.1.8). Catalysed by mannose-6-phosphate isomerase: manA (GUC46_12430).
2. D-Mannose 6-phosphate <=> D-Mannose 1-phosphate (R01818, EC 5.4.2.8). Catalysed by phosphomannomutase: cpsG (GUC46_08790).
3. D-Mannose 1-phosphate => GDP-mannose. GTP + D-Mannose 1-phosphate <=> Diphosphate + GDP-mannose (R00885, EC 2.7.7.13). Catalysed by mannose-1-phosphate guanylyltransferase: cpsB (GUC46_08785).

[Further reactions]
  GDP-mannose => GDP-4-dehydro-6-deoxy-D-mannose. GDP-mannose <=> GDP-4-dehydro-6-deoxy-D-mannose + H2O (R00888, EC 4.2.1.47). Catalysed by GDPmannose 4,6-dehydratase: gmd (GUC46_08765).
  D-Fructose => D-Fructose 6-phosphate. ATP + D-Fructose <=> ADP + D-Fructose 6-phosphate (R00760, EC 2.7.1.4). Catalysed by fructokinase: GUC46_18520.
  D-Fructose 6-phosphate => D-Fructose 1,6-bisphosphate. ATP + D-Fructose 6-phosphate <=> ADP + D-Fructose 1,6-bisphosphate (R00756, EC 2.7.1.11). Catalysed by 6-phosphofructokinase 1: pfkA (GUC46_22940); 6-phosphofructokinase 2: pfkB (GUC46_13670).
  D-Fructose 1,6-bisphosphate => D-Fructose 6-phosphate. D-Fructose 1,6-bisphosphate + H2O <=> D-Fructose 6-phosphate + Orthophosphate (R00762, EC 3.1.3.11). Catalysed by fructose-1,6-bisphosphatase II: glpX (GUC46_22895).
  D-Fructose 1,6-bisphosphate <=> D-Glyceraldehyde 3-phosphate. D-Fructose 1,6-bisphosphate <=> Glycerone phosphate + D-Glyceraldehyde 3-phosphate (R01068, EC 4.1.2.13). Catalysed by fructose-bisphosphate aldolase, class II: fbaA (GUC46_04040); fructose-bisphosphate aldolase, class I: fbaB (GUC46_08505).
  D-Glyceraldehyde 3-phosphate <=> Glycerone phosphate (R01015, EC 5.3.1.1). Catalysed by triosephosphate isomerase (TIM): tpiA (GUC46_22915).
  D-Fructose 1-phosphate <=> Glycerone phosphate + D-Glyceraldehyde (R02568, EC 4.1.2.13). Catalysed by fructose-bisphosphate aldolase, class II: fbaA; fructose-bisphosphate aldolase, class I: fbaB.
  D-Fructose 1-phosphate => D-Fructose 1,6-bisphosphate. ATP + D-Fructose 1-phosphate <=> ADP + D-Fructose 1,6-bisphosphate (R13203, EC 2.7.1.56). Catalysed by 1-phosphofructokinase: fruK (GUC46_08150).
  D-Fructose => D-Fructose 1-phosphate. Protein N(pi)-phospho-L-histidine + D-Fructose <=> Protein histidine + D-Fructose 1-phosphate (R03232, EC 2.7.1.202). Catalysed by fructose PTS system EIIA component: GUC46_00370; fructose PTS system EIIB component: GUC46_00375; fructose PTS system EIIBC or EIIC component: GUC46_00380, fruA (GUC46_08155).
  D-Mannose => D-Mannose 6-phosphate. Protein N(pi)-phospho-L-histidine + D-Mannose <=> Protein histidine + D-Mannose 6-phosphate (R02630, EC 2.7.1.191). Catalysed by mannose PTS system EIIAB component: manX (GUC46_10285); mannose PTS system EIIC component: GUC46_10280; mannose PTS system EIID component: manZ (GUC46_10275).
  L-Rhamnose <=> L-Rhamnulose (R02437, EC 5.3.1.14). Catalysed by L-rhamnose isomerase: rhaA (GUC46_23005).
  L-Rhamnulose => L-Rhamnulose 1-phosphate. ATP + L-Rhamnulose <=> ADP + L-Rhamnulose 1-phosphate (R03014, EC 2.7.1.5). Catalysed by rhamnulokinase: rhaB (GUC46_23000).
  L-Rhamnulose 1-phosphate => (S)-Lactaldehyde + Glycerone phosphate. L-Rhamnulose 1-phosphate <=> Glycerone phosphate + (S)-Lactaldehyde (R02263, EC 4.1.2.19). Catalysed by rhamnulose-1-phosphate aldolase: rhaD (GUC46_23010).
  alpha-D-Glucose <=> D-Fructose (R00878, EC 5.3.1.5). Catalysed by xylose isomerase: xylA (GUC46_00850).
  D-Sorbitol => Sorbitol 6-phosphate. Protein N(pi)-phospho-L-histidine + D-Sorbitol <=> Protein histidine + Sorbitol 6-phosphate (R05820, EC 2.7.1.198). Catalysed by glucitol/sorbitol PTS system EIIA component: srlB (GUC46_05150); glucitol/sorbitol PTS system EIIB component: srlE (GUC46_05155); glucitol/sorbitol PTS system EIIC component: srlA (GUC46_05160).
  L-Fucose <=> L-Fuculose (R03163, EC 5.3.1.25, 5.3.1.3). Catalysed by L-fucose/D-arabinose isomerase: fucI (GUC46_04650).
  L-Fuculose => L-Fuculose 1-phosphate. ATP + L-Fuculose <=> ADP + L-Fuculose 1-phosphate (R03241, EC 2.7.1.51). Catalysed by L-fuculokinase: fucK (GUC46_04645).
  L-Fuculose 1-phosphate => (S)-Lactaldehyde + Glycerone phosphate. L-Fuculose 1-phosphate <=> Glycerone phosphate + (S)-Lactaldehyde (R02262, EC 4.1.2.17). Catalysed by L-fuculose-phosphate aldolase: fucA (GUC46_04680).
  L-Sorbose => Sorbose 1-phosphate. Protein N(pi)-phospho-L-histidine + L-Sorbose <=> Protein histidine + Sorbose 1-phosphate (R04076, EC 2.7.1.206). Catalysed by sorbose PTS system EIIA component: GUC46_22355; sorbose PTS system EIIB component: GUC46_22360; sorbose PTS system EIIC component: GUC46_22365; sorbose PTS system EIID component: manZ (GUC46_22370).
  alpha-L-Fucopyranose <=> beta-L-Fucopyranose (R10764, EC 5.1.3.29). Catalysed by L-fucose mutarotase: fucU (GUC46_04640).
  D-Mannitol 1-phosphate <=> D-Fructose 6-phosphate. D-Mannitol 1-phosphate + NAD+ <=> D-Fructose 6-phosphate + NADH + H+ (R00758, EC 1.1.1.17). Catalysed by mannitol-1-phosphate 5-dehydrogenase: mtlD (GUC46_00660).
  D-Mannitol 1-phosphate <=> Mannitol. D-Mannitol 1-phosphate + H2O <=> Mannitol + Orthophosphate (R02167, EC 3.1.3.22). Catalysed by mannitol-1-/sugar-/sorbitol-6-/2-deoxyglucose-6-phosphatase: hxpB (GUC46_13685).
  Mannitol => D-Mannitol 1-phosphate. Protein N(pi)-phospho-L-histidine + Mannitol <=> Protein histidine + D-Mannitol 1-phosphate (R02704, EC 2.7.1.197). Catalysed by mannitol PTS system EIICBA or EIICB component: GUC46_00665.

[Modules complete in this genome]
  GDP-Man biosynthesis, Fru-6P => GDP-Man (M01000)
